Methylglyoxal Metabolism in Comamonas testosteroni
Subsystem of Comamonas testosteroni S28 (Dengtongchu/Genome-metabolic-model), a genome-scale metabolic model of Comamonas testosteroni. It holds 5 reactions and 13 genes.
The model file names no subsystems; reactions are grouped by the subsystem or pathway that their identifiers have in BiGG, VMH, KEGG or MetaCyc, so a group may be only a fragment of its pathway.

reaction | equation | compartment | EC | gene rule | PMID
MGSA: Methylglyoxal synthase | Dihydroxyacetone phosphate => Methylglyoxal + Phosphate | cytosol | 4.2.3.3 | NODE_6_length_353287_cov_68_520037_191 (can also be spontaneous) | -
ALR2: Aldose reductase (methylglyoxal) | H+ + Methylglyoxal + NADPH => Acetol cytosol + NADP+ | cytosol | 1.1.1.- | NODE_11_length_170178_cov_43_483611_10 or NODE_1_length_785287_cov_50_781801_111 or NODE_1_length_785287_cov_50_781801_588 or NODE_1_length_785287_cov_50_781801_619 or NODE_2_length_718763_cov_73_423519_173 or NODE_3_length_556837_cov_78_686159_442 | -
GLYOX3: Glyoxalase III | H2O + Methylglyoxal => H+ + D-Lactate | cytosol | 4.2.1.130 | NODE_20_length_42859_cov_47_312231_23 | -
LGTHL: Lactoylglutathione lyase | Reduced glutathione + Methylglyoxal => (R)-S-Lactoylglutathione | cytosol | 4.4.1.5 | NODE_1_length_785287_cov_50_781801_410 or NODE_1_length_785287_cov_50_781801_74 | -
GLYOX: Hydroxyacylglutathione hydrolase | H2O + (R)-S-Lactoylglutathione => Reduced glutathione + H+ + D-Lactate | cytosol | 3.1.2.6 | NODE_13_length_160692_cov_54_652718_117 or NODE_4_length_520246_cov_54_183304_456 or NODE_7_length_346203_cov_62_913408_107 | -

Genes: NODE_11_length_170178_cov_43_483611_10, NODE_1_length_785287_cov_50_781801_111, NODE_1_length_785287_cov_50_781801_588, NODE_1_length_785287_cov_50_781801_619, NODE_2_length_718763_cov_73_423519_173, NODE_3_length_556837_cov_78_686159_442, NODE_13_length_160692_cov_54_652718_117, NODE_4_length_520246_cov_54_183304_456, NODE_7_length_346203_cov_62_913408_107, NODE_20_length_42859_cov_47_312231_23, NODE_1_length_785287_cov_50_781801_410, NODE_1_length_785287_cov_50_781801_74, NODE_6_length_353287_cov_68_520037_191